A KEGG organism pathway
Organism: Campylobacter upsaliensis (Prokaryotes > Bacteria > Campylobacterota > Campylobacter)
Projected from a reference pathway through KEGG orthologs, so not all of it need apply to this organism.

Reactions
  Sulfate => Adenylyl sulfate. ATP + Sulfate <=> Diphosphate + Adenylyl sulfate (R00529, EC 2.7.7.4). Catalysed by sulfate adenylyltransferase: sat (CUP3940_0316).

Name of this pathway: Sulfur cycle - Campylobacter upsaliensis
KEGG pathway cux01320
Class: Pathway map
